AGORA2 Rhizobium leguminosarum bv viciae WSM1481: Sulfur metabolism
Organism: Rhizobium leguminosarum bv viciae WSM1481
6 reactions and 10 genes.

1. Sulfate adenyltransferase, EC 2.7.7.4
   ATP + GTP + H2O + sulfate -> 5-adenylyl sulfate(2-) + GDP + phosphate + Diphosphate  (cytosol)
   Genes: RLEG19_RS0120770 and RLEG19_RS0120775
   MetaNetX MNXR69878

2. sulfite reductase (NADPH2), EC 1.8.2.2
   3 H2O + Hydrogen sulfide + 3 NADP+ <-> 5 H+ + 3 NADPH + Sulfite  (cytosol)
   Genes: RLEG19_RS0100535 and unknown gene
   MetaNetX MNXR84247

3. Taurine dioxygenase, EC 1.14.11.17
   2-Oxoglutarate + O2 + Taurine -> Aminoacetaldehyde + CO2 + H+ + Sulfite + Succinate  (cytosol)
   Genes: RLEG19_RS0137440
   MetaNetX MNXR69939

4. FMN-dependent monooxygenase taurine
   Reduced FMN + O2 + Taurine -> Aminoacetaldehyde + FMN + H2O + H+ + Sulfite  (cytosol)
   Genes: RLEG19_RS0136030 or RLEG19_RS0103065
   MetaNetX MNXR82821

5. AMP,sulfite:thioredoxin-disulfide oxidoreductase(adenosine-5-phosphosulfate-forming), EC 1.8.4.10
   H2O + Phosphoadenosine phosphosulfate + Reduced thioredoxin -> AMP + 2 H+ + phosphate + Sulfite + Oxidized thioredoxin  (cytosol)
   Genes: (RLEG19_RS0120780 or RLEG19_RS0111755) and RLEG19_RS0120780
   MetaNetX MNXR81713

6. Thioredoxin reductase (EC 1.8.1.9)
   H+ + NADPH + Oxidized thioredoxin <-> NADP+ + Reduced thioredoxin  (cytosol)
   Genes: RLEG19_RS0130835 or RLEG19_RS0106745
   MetaNetX MNXR84310

Genes: RLEG19_RS0120780, RLEG19_RS0111755, RLEG19_RS0120770, RLEG19_RS0120775, RLEG19_RS0100535, RLEG19_RS0137440, RLEG19_RS0136030, RLEG19_RS0103065, RLEG19_RS0130835, RLEG19_RS0106745